A3R06 (sirno/niche_expansion_data): Glycolysis / Gluconeogenesis
Organism: an organism or community that the file does not name
19 reactions and 23 genes.
The model file names no subsystems; reactions are grouped by the subsystem or pathway that their identifiers have in BiGG, VMH, KEGG or MetaCyc, so a group may be only a fragment of its pathway.

1. Enolase, EC 4.2.1.11
   D-Glycerate 2-phosphate ⇌ H2O + Phosphoenolpyruvate  (cytosol)
   Genes: SEED_fig_6666666_289160_peg_2053

2. Pyruvate kinase, EC 2.7.1.40
   ADP + H+ + Phosphoenolpyruvate → ATP + Pyruvate  (cytosol)
   Genes: SEED_fig_6666666_289160_peg_1922 or SEED_fig_6666666_289160_peg_3604

3. Pyruvate dehydrogenase, EC 2.3.1.12
   CoA + NAD+ + Pyruvate → Acetyl-CoA + CO2 + NADH  (cytosol)
   Genes: SEED_fig_6666666_289160_peg_3067 or SEED_fig_6666666_289160_peg_3867 or (SEED_fig_6666666_289160_peg_1879 and SEED_fig_6666666_289160_peg_3867) or (SEED_fig_6666666_289160_peg_3867 and SEED_fig_6666666_289160_peg_772)

4. Pyruvate-ferredoxin oxidoreductase, EC 1.2.7.1, 1.2.7.11
   CoA + Pyruvate + 2 Oxidized ferredoxin → Acetyl-CoA + CO2 + H+ + 2 Reduced ferredoxin  (cytosol)

5. Phosphoenolpyruvate synthase, EC 2.7.9.2
   ATP + H2O + Pyruvate → AMP + 2 H+ + Phosphoenolpyruvate + Phosphate  (cytosol)
   Genes: SEED_fig_6666666_289160_peg_2246

6. Fructose-bisphosphate aldolase, EC 4.1.2.13
   D-Fructose 1,6-bisphosphate ⇌ Dihydroxyacetone phosphate + Glyceraldehyde 3-phosphate  (cytosol)
   Genes: SEED_fig_6666666_289160_peg_1116

7. Triose-phosphate isomerase, EC 5.3.1.1
   Dihydroxyacetone phosphate ⇌ Glyceraldehyde 3-phosphate  (cytosol)
   Genes: SEED_fig_6666666_289160_peg_1893 or SEED_fig_6666666_289160_peg_299

8. Glyceraldehyde-3-phosphate dehydrogenase, EC 1.2.1.59
   Glyceraldehyde 3-phosphate + NAD+ + Phosphate ⇌ 3-Phospho-D-glyceroyl phosphate + H+ + NADH  (cytosol)
   Genes: SEED_fig_6666666_289160_peg_1863 or SEED_fig_6666666_289160_peg_2677

9. Glyceraldehyde-3-phosphate dehydrogenase (NAD(P)+) (phosphorylating), EC 1.2.1.59
   3-Phospho-D-glyceroyl phosphate + H+ + NADPH → Glyceraldehyde 3-phosphate + NADP+ + Phosphate  (cytosol)
   Genes: SEED_fig_6666666_289160_peg_1863

10. Phosphoglycerate kinase, EC 2.7.2.3
   3-Phospho-D-glycerate + ATP ⇌ 3-Phospho-D-glyceroyl phosphate + ADP  (cytosol)
   Genes: SEED_fig_6666666_289160_peg_1893

11. Fructose-bisphosphatase, EC 3.1.3.11
   D-Fructose 1,6-bisphosphate + H2O → D-Fructose 6-phosphate + Phosphate  (cytosol)
   Genes: SEED_fig_6666666_289160_peg_1542 or SEED_fig_6666666_289160_peg_2929

12. Glucose-6-phosphate isomerase, EC 5.3.1.9
   D-Glucose 6-phosphate ⇌ D-Fructose 6-phosphate  (cytosol)
   Genes: SEED_fig_6666666_289160_peg_2635

13. Glycine-cleavage complex, EC 1.8.1.4
   NAD+ + Dihydrolipolprotein → H+ + NADH + Lipoylprotein  (cytosol)
   Genes: SEED_fig_6666666_289160_peg_3067

14. Hexokinase (D-glucose:ATP), EC 2.7.1.2
   ATP + D-Glucose → ADP + D-Glucose 6-phosphate + H+  (cytosol)
   Genes: SEED_fig_6666666_289160_peg_2362 or SEED_fig_6666666_289160_peg_2619

15. PEPCK re, EC 4.1.1.32
   GTP + Oxaloacetate → CO2 + GDP + Phosphoenolpyruvate  (cytosol)
   Genes: SEED_fig_6666666_289160_peg_3523

16. Phosphoglycerate mutase, EC 5.4.2.12
   D-Glycerate 2-phosphate ⇌ 3-Phospho-D-glycerate  (cytosol)
   Genes: SEED_fig_6666666_289160_peg_3889 or SEED_fig_6666666_289160_peg_479 or SEED_fig_6666666_289160_peg_608

17. Glycogen phosphorylase
   Glycogen + Phosphate → D-Glucose 1-phosphate  (cytosol)

18. Glucose-1-phosphate adenylyltransferase, EC 2.7.7.27
   ATP + D-Glucose 1-phosphate + H+ → ADPglucose + Diphosphate  (cytosol)
   Genes: SEED_fig_6666666_289160_peg_4213

19. Glycogen synthase (ADPGlc), EC 2.4.1.21
   ADPglucose → ADP + Glycogen + H+  (cytosol)